Nostoc-punctiforme (paromita98/RECONSTRUCTION-OF-GENOME-SCALE-METABOLIC-MODEL): L-lysine degradation V
Organism: Nostoc punctiforme
5 reactions and 4 genes.

1. glycine:oxygen oxidoreductase (deaminating) (rxn00269_c0), EC 1.4.3.3, 1.4.3.19
   H2O + O2 + Glycine => H2O2 + Glyoxalate + NH3  (cytosol)
   Genes: NC_010628_1_5099491_5097473

2. L-2-Aminoadipate-6-semialdehyde:NAD(P)+ 6-oxidoreductase (rxn02224_c0), EC 1.2.1.31
   PPi + alpha-Aminoadipoyl-C6-AMP => ATP + L-2-Aminoadipate  (cytosol)
   Genes: NC_010628_1_2670535_2680242 or NC_010628_1_3749783_3740289 or NC_010630_1_92374_82067

3. L-2-Aminoadipate-6-semialdehyde:NAD+ 6-oxidoreductase (rxn02226_c0), EC 1.2.1.31
   H2O + NAD + 2-Aminoadipate 6-semialdehyde <=> 2 H+ + NADH + L-2-Aminoadipate  (cytosol)
   Genes: NC_010628_1_2670535_2680242 or NC_010628_1_3749783_3740289 or NC_010630_1_92374_82067

4. L-2-Aminoadipate-6-semialdehyde:NADP+ 6-oxidoreductase (rxn02227_c0), EC 1.2.1.31
   H2O + NADP + 2-Aminoadipate 6-semialdehyde <=> 2 H+ + NADPH + L-2-Aminoadipate  (cytosol)
   Genes: NC_010628_1_2670535_2680242 or NC_010628_1_3749783_3740289 or NC_010630_1_92374_82067

5. D-alanine:oxygen oxidoreductase (deaminating) (rxn04092_c0), EC 1.4.3.3, 1.4.3.19
   H2O + O2 + D-Alanine => Pyruvate + H2O2 + NH3  (cytosol)
   Genes: NC_010628_1_5099491_5097473

Genes: NC_010628_1_5099491_5097473, NC_010628_1_2670535_2680242, NC_010628_1_3749783_3740289, NC_010630_1_92374_82067